2702.498 (emmamglass/bacterialvaginosis_interactions): Fatty acid biosynthesis
Organism: Gardnerella vaginalis
33 reactions and 5 genes.
The model file names no subsystems; reactions are grouped by the subsystem or pathway that their identifiers have in BiGG, VMH, KEGG or MetaCyc, so a group may be only a fragment of its pathway.
The model names genes by KEGG entries, such as gva:HMPREF0424_0812. These are probably homologs, not this organism's own genes.

1. Acyl-Coenzyme A Ligase, EC 6.2.1.3
   CoA + Palmitate + ATP → Palmitoyl-CoA + PPi + AMP + H+  (cytosol)
   Genes: gva:HMPREF0424_0812 or gva:HMPREF0424_0860 or gva:HMPREF0424_0949

2. ACCOACr, EC 6.4.1.2
   ATP + Acetyl-CoA + H2CO3 → Malonyl-CoA + ADP + Phosphate + H+  (cytosol)
   Genes: gva:HMPREF0424_1199

3. FabD, EC 2.3.1.39, 2.3.1.85, 2.3.1.86
   H+ + Malonyl-CoA + ACP ⇌ CoA + Malonyl-acyl-carrierprotein-  (cytosol)
   Genes: gva:HMPREF0424_1197

4. 3-oxoacyl-[acyl-carrier-protein] synthase, EC 2.3.1.179, 2.3.1.180, 2.3.1.41
   Myristoyl-ACP + Malonyl-acyl-carrierprotein- ⇌ 3-oxohexadecanoyl-acp + ACP + CO2  (cytosol)
   Genes: gva:HMPREF0424_1197

5. (3R)-3-Hydroxypalmitoyl-[acyl-carrier-protein]:NADP+ oxidoreductase, EC 1.1.1.100, 2.3.1.85, 2.3.1.86
   R-3-hydroxypalmitoyl-acyl-carrierprotein- + NADP + 2 H+ ⇌ NADPH + 3-oxohexadecanoyl-acp  (cytosol)
   Genes: gva:HMPREF0424_1197

6. Acetoacetyl-[Acyl-Carrier Protein] Synthase, EC 2.3.1.179, 2.3.1.180, 2.3.1.41
   Acetyl-ACP + Malonyl-acyl-carrierprotein- ⇌ Acetoacetyl-ACP + CO2 + ACP  (cytosol)
   Genes: gva:HMPREF0424_1197

7. (3R)-3-Hydroxybutanoyl-[acyl-carrier protein]:NADP+ oxidoreductase, EC 1.1.1.100, 2.3.1.85, 2.3.1.86
   (R)-3-Hydroxybutanoyl-[acyl-carrier protein] + NADP ⇌ NADPH + Acetoacetyl-ACP  (cytosol)
   Genes: gva:HMPREF0424_1197

8. 3-Oxoacyl-[Acyl-Carrier-Protein] Synthase Homolog, EC 2.3.1.-, 2.3.1.179, 2.3.1.41
   hexadecanoyl-acp + H+ + Malonyl-acyl-carrierprotein- ⇌ 3-Oxostearoyl-[acp] + CO2 + ACP  (cytosol)
   Genes: gva:HMPREF0424_1197

9. Beta-Ketoacyl-Acp Synthetase, EC 2.3.1.179, 2.3.1.180, 2.3.1.41
   Dodecanoyl-ACP + Malonyl-acyl-carrierprotein- ⇌ CO2 + 3-oxotetradecanoyl-acp + ACP  (cytosol)
   Genes: gva:HMPREF0424_1197

10. 3-Oxo-Meristoyl-[Acyl-Carrier Protein] Reductase, EC 1.1.1.100, 2.3.1.85, 2.3.1.86
   HMA + NADP ⇌ 3-oxotetradecanoyl-acp + NADPH  (cytosol)
   Genes: gva:HMPREF0424_1197

11. 3-oxo-dodecanoyl-[acyl-carrier protein] synthase, EC 2.3.1.179, 2.3.1.180, 2.3.1.41
   Decanoyl-ACP + Malonyl-acyl-carrierprotein- ⇌ CO2 + 3-oxododecanoyl-acp + ACP  (cytosol)
   Genes: gva:HMPREF0424_1197

12. 3-Oxo-Dodecanoyl-[Acyl-Carrier Protein] Reductase, EC 1.1.1.100, 2.3.1.85, 2.3.1.86
   D-3-Hydroxydodecanoyl-[acp] + NADP ⇌ 3-oxododecanoyl-acp + NADPH  (cytosol)
   Genes: gva:HMPREF0424_1197

13. 3-oxo-decanoyl-[acyl-carrier protein] synthase, EC 2.3.1.179, 2.3.1.180, 2.3.1.41
   Octanoyl-ACP + Malonyl-acyl-carrierprotein- ⇌ 3-oxodecanoyl-acp + CO2 + ACP  (cytosol)
   Genes: gva:HMPREF0424_1197

14. (3R)-3-Hydroxydecanoyl-[acyl-carrier-protein]:NADP+ oxidoreductase, EC 1.1.1.100, 2.3.1.85, 2.3.1.86
   (R)-3-Hydroxydecanoyl-[acyl-carrier protein] + NADP ⇌ NADPH + H+ + 3-oxodecanoyl-acp  (cytosol)
   Genes: gva:HMPREF0424_1197

15. 3-oxoacyl-[acyl-carrier-protein] synthase III, beta-ketoacyl-ACP synthase III / 3-ketoacyl-acyl carrier protein synthase III (KAS III), EC 2.3.1.179, 2.3.1.180, 2.3.1.38
   Acetyl-CoA + ACP ⇌ CoA + Acetyl-ACP  (cytosol)
   Genes: gva:HMPREF0424_1197

16. 3-oxo-hexanoyl-[acyl-carrier protein] synthase, EC 2.3.1.179, 2.3.1.180, 2.3.1.41
   Butyryl-ACP + Malonyl-acyl-carrierprotein- ⇌ 3-Oxohexanoyl-[acp] + CO2 + ACP  (cytosol)
   Genes: gva:HMPREF0424_1197

17. 3-Hydroxyhexanoyl-[Acyl-Carrier Protein] Reductase, EC 1.1.1.100, 2.3.1.85, 2.3.1.86
   NADP + D-3-Hydroxyhexanoyl-[acp] ⇌ NADPH + 3-Oxohexanoyl-[acp]  (cytosol)
   Genes: gva:HMPREF0424_1197

18. 3-oxo-octanoyl-[acyl-carrier protein] synthase, EC 2.3.1.179, 2.3.1.180, 2.3.1.41
   H+ + Hexanoyl-ACP + Malonyl-acyl-carrierprotein- ⇌ CO2 + 3-oxooctanoyl-acp + ACP  (cytosol)
   Genes: gva:HMPREF0424_1197

19. (3R)-3-Hydroxyoctanoyl-[acyl-carrier-protein]:NADP+ oxidoreductase, EC 1.1.1.100, 2.3.1.85, 2.3.1.86
   (R)-3-Hydroxyoctanoyl-[acyl-carrier protein] + NADP ⇌ 3-oxooctanoyl-acp + NADPH + H+  (cytosol)
   Genes: gva:HMPREF0424_1197

20. Trans Dodec-2-Enoyl-[Acp] Reductase, EC 1.3.1.9, 2.3.1.86
   Dodecanoyl-ACP + NAD ⇌ (2E)-Dodecenoyl-[acp] + NADH + 2 H+  (cytosol)
   Genes: gva:HMPREF0424_1197

21. Fatty-Acid Synthase, EC 2.3.1.85, 2.3.1.86, 4.2.1.58
   D-3-Hydroxydodecanoyl-[acp] ⇌ H2O + (2E)-Dodecenoyl-[acp]  (cytosol)
   Genes: gva:HMPREF0424_1197

22. 2enoyl-acp reductase (c10:0), EC 1.3.1.9, 2.3.1.86
   Decanoyl-ACP + NAD ⇌ (2E)-Decenoyl-[acp] + NADH + 2 H+  (cytosol)
   Genes: gva:HMPREF0424_1197

23. Fatty-Acid Synthase, EC 2.3.1.85, 2.3.1.86, 4.2.1.58
   (R)-3-Hydroxydecanoyl-[acyl-carrier protein] ⇌ H2O + H+ + (2E)-Decenoyl-[acp]  (cytosol)
   Genes: gva:HMPREF0424_1197

24. Fatty-Acid Synthase, EC 2.3.1.85, 2.3.1.86, 4.2.1.58
   (R)-3-Hydroxyoctanoyl-[acyl-carrier protein] ⇌ (2E)-Octenoyl-[acp] + H2O  (cytosol)
   Genes: gva:HMPREF0424_1197

25. Trans Oct-2-Enoyl-[Acp] Reductase, EC 1.3.1.9, 2.3.1.86
   Octanoyl-ACP + NAD ⇌ NADH + H+ + (2E)-Octenoyl-[acp]  (cytosol)
   Genes: gva:HMPREF0424_1197

26. Fatty-Acid Synthase, EC 2.3.1.85, 2.3.1.86, 4.2.1.59
   HMA ⇌ (2E)-Tetradecenoyl-[acp] + H2O  (cytosol)
   Genes: gva:HMPREF0424_1197

27. C-acyltransferase(decarboxylating, oxoacyl- and enoyl-reducing), EC 1.3.1.9, 2.3.1.86
   NAD + Myristoyl-ACP ⇌ NADH + 2 H+ + (2E)-Tetradecenoyl-[acp]  (cytosol)
   Genes: gva:HMPREF0424_1197

28. 2enoyl-acp reductase (c16:0), EC 1.3.1.9, 2.3.1.86
   NAD + hexadecanoyl-acp ⇌ (2E)-Hexadecenoyl-[acp] + NADH + H+  (cytosol)
   Genes: gva:HMPREF0424_1197

29. Fatty-Acid Synthase, EC 2.3.1.85, 2.3.1.86, 4.2.1.61
   2 H+ + R-3-hydroxypalmitoyl-acyl-carrierprotein- ⇌ H2O + (2E)-Hexadecenoyl-[acp]  (cytosol)
   Genes: gva:HMPREF0424_1197

30. Trans Hex-2-Enoyl-[Acp]-Reductase, EC 1.3.1.9, 2.3.1.86
   Hexanoyl-ACP + NAD ⇌ (2E)-Hexenoyl-[acp] + NADH + H+  (cytosol)
   Genes: gva:HMPREF0424_1197

31. Fatty-Acid Synthase, EC 2.3.1.85, 2.3.1.86, 4.2.1.58
   D-3-Hydroxyhexanoyl-[acp] ⇌ H2O + (2E)-Hexenoyl-[acp]  (cytosol)
   Genes: gva:HMPREF0424_1197

32. 2enoyl-acp reductase (c4:0), EC 1.3.1.9, 2.3.1.86
   Butyryl-ACP + NAD ⇌ But-2-enoyl-[acyl-carrier protein] + NADH + 2 H+  (cytosol)
   Genes: gva:HMPREF0424_1197

33. Crotonoyl-[Acyl-Carrier-Protein] Hydratase, EC 4.2.1.58
   (R)-3-Hydroxybutanoyl-[acyl-carrier protein] ⇌ H2O + But-2-enoyl-[acyl-carrier protein]  (cytosol)
   Genes: gva:HMPREF0424_1197